EMBL GEMs Prevotella bryantii B14: Lysine biosynthesis
Organism: Prevotella bryantii B14
4 reactions and 3 genes.
The model file names no subsystems; reactions are grouped by the subsystem or pathway that their identifiers have in BiGG, VMH, KEGG or MetaCyc, so a group may be only a fragment of its pathway.

- 2,3-Dihydrodipicolinate + H+ + Nicotinamide adenine dinucleotide - reduced <=> Nicotinamide adenine dinucleotide + 2,3,4,5-Tetrahydrodipicolinate in the cytosol. Dihydrodipicolinate reductase (NADH) reversible (EC 1.3.1.26), encoded by WP_006282756.1.
- Acetyl-CoA + H2O + 2,3,4,5-Tetrahydrodipicolinate => Coenzyme A + N-Acetyl-L-2-amino-6-oxopimelate in the cytosol. L-2,3,4,5-tetrahydrodipicolinate N2-acetyltransferase (EC 2.3.1.89), encoded by WP_006281811.1.
- L-Glutamate + N-Acetyl-L-2-amino-6-oxopimelate <=> 2-Oxoglutarate + N6-Acetyl-LL-2,6-diaminoheptanedioate in the cytosol. E N-acetyl-L,L-diaminopimelate aminotransferase (EC 2.6.1.-), encoded by WP_006281552.1.
- H2O + N6-Acetyl-LL-2,6-diaminoheptanedioate <=> LL-2,6-Diaminoheptanedioate + Acetate in the cytosol. N-acetyl-L,L-diaminopimelate deacetylase (EC 3.5.1.47), no gene assigned.

Genes: WP_006281552.1, WP_006282756.1, WP_006281811.1